Bifidobacterium longum longum JDM301 (cgj-tang/MAMBO_MCMC_run): Transport, extracellular
Organism: Bifidobacterium longum
66 reactions and 39 genes.
The model file names no subsystems; reactions are grouped by the subsystem or pathway that their identifiers have in BiGG, VMH, KEGG or MetaCyc, so a group may be only a fragment of its pathway.

reaction | equation | compartment | EC | gene rule | PMID
ACALDt: acetaldehyde reversible transport | acetaldehyde [extracellular] <-> acetaldehyde [cytosol] | several | - | - | -
ACtr: acetate transporter | acetate [extracellular] <-> acetate [cytosol] | several | - | - | -
ALAASPabc: L-alanyl-L-aspartate transport via ABC system | L-alanyl-L-aspartate [extracellular] + ATP [cytosol] + H2O [cytosol] -> ADP [cytosol] + L-alanyl-L-aspartate [cytosol] + H+ [cytosol] + phosphate [cytosol] | several | - | 759350.9.peg.945 [g60] or 759350.9.peg.1250 [g61] or 759350.9.peg.274 [g62] or 759350.9.peg.1993 [g63] or 759350.9.peg.1992 [g64] or 759350.9.peg.554 [g65] or 759350.9.peg.1994 [g66] or 759350.9.peg.1309 [g67] | -
ALAGLNabc: L-alanyl-L-glutamine transport via ABC system | L-alanyl-L-glutamine [extracellular] + ATP [cytosol] + H2O [cytosol] -> ADP [cytosol] + L-alanyl-L-glutamine [cytosol] + H+ [cytosol] + phosphate [cytosol] | several | - | 759350.9.peg.945 [g60] or 759350.9.peg.1250 [g61] or 759350.9.peg.274 [g62] or 759350.9.peg.1993 [g63] or 759350.9.peg.1992 [g64] or 759350.9.peg.554 [g65] or 759350.9.peg.1994 [g66] or 759350.9.peg.1309 [g67] | -
ALAGLUabc: L-alanyl-L-glutamate transport via ABC system | L-alanyl-L-glutamate [extracellular] + ATP [cytosol] + H2O [cytosol] -> ADP [cytosol] + L-alanyl-L-glutamate [cytosol] + H+ [cytosol] + phosphate [cytosol] | several | - | 759350.9.peg.945 [g60] or 759350.9.peg.1250 [g61] or 759350.9.peg.274 [g62] or 759350.9.peg.1993 [g63] or 759350.9.peg.1992 [g64] or 759350.9.peg.554 [g65] or 759350.9.peg.1994 [g66] or 759350.9.peg.1309 [g67] | -
ALAGLYabc: L-alanylglycine transport via ABC system | L-alanylglycine [extracellular] + ATP [cytosol] + H2O [cytosol] -> ADP [cytosol] + L-alanylglycine [cytosol] + H+ [cytosol] + phosphate [cytosol] | several | - | 759350.9.peg.945 [g60] or 759350.9.peg.1250 [g61] or 759350.9.peg.274 [g62] or 759350.9.peg.1993 [g63] or 759350.9.peg.1992 [g64] or 759350.9.peg.554 [g65] or 759350.9.peg.1994 [g66] or 759350.9.peg.1309 [g67] | -
ALAHISabc: L-alanyl-L-histidine transport via ABC system | L-alanyl-L-histidine [extracellular] + ATP [cytosol] + H2O [cytosol] -> ADP [cytosol] + L-alanyl-L-histidine [cytosol] + H+ [cytosol] + phosphate [cytosol] | several | - | 759350.9.peg.945 [g60] or 759350.9.peg.1250 [g61] or 759350.9.peg.274 [g62] or 759350.9.peg.1993 [g63] or 759350.9.peg.1992 [g64] or 759350.9.peg.554 [g65] or 759350.9.peg.1994 [g66] or 759350.9.peg.1309 [g67] | -
ALALEUabc: L-alanyl-L-leucine transport via ABC system | L-alanyl-L-leucine [extracellular] + ATP [cytosol] + H2O [cytosol] -> ADP [cytosol] + L-alanyl-L-leucine [cytosol] + H+ [cytosol] + phosphate [cytosol] | several | - | 759350.9.peg.945 [g60] or 759350.9.peg.1250 [g61] or 759350.9.peg.274 [g62] or 759350.9.peg.1993 [g63] or 759350.9.peg.1992 [g64] or 759350.9.peg.554 [g65] or 759350.9.peg.1994 [g66] or 759350.9.peg.1309 [g67] | -
ALATHRabc: L-alanyl-L-threonine transport via ABC system | L-alanyl-L-threonine [extracellular] + ATP [cytosol] + H2O [cytosol] -> ADP [cytosol] + L-alanyl-L-threonine [cytosol] + H+ [cytosol] + phosphate [cytosol] | several | - | 759350.9.peg.945 [g60] or 759350.9.peg.1250 [g61] or 759350.9.peg.274 [g62] or 759350.9.peg.1993 [g63] or 759350.9.peg.1992 [g64] or 759350.9.peg.554 [g65] or 759350.9.peg.1994 [g66] or 759350.9.peg.1309 [g67] | -
ALAt2r: L-alanine reversible transport via proton symport | L-alanine [extracellular] + H+ [extracellular] <-> L-alanine [cytosol] + H+ [cytosol] | several | - | - | -
BTNabc: Biotin transport via ABC system | ATP [cytosol] + Biotin [extracellular] + H2O [cytosol] -> ADP [cytosol] + Biotin [cytosol] + H+ [cytosol] + phosphate [cytosol] | several | - | 759350.9.peg.1860 [g124] | -
CAt4i: Calcium transport via proton antiport, irreversible | calcium(2+) [extracellular] + H+ [cytosol] -> calcium(2+) [cytosol] + H+ [extracellular] | several | - | - | -
CD2t6r: cadmium transport out via antiport, reversible | Cadmium [cytosol] + H+ [extracellular] + potassium [extracellular] <-> Cadmium [extracellular] + H+ [cytosol] + potassium [cytosol] | several | - | 759350.9.peg.1354 [g131] | -
CGLYabc: L-cysteinylglycine transport via ABC system | ATP [cytosol] + L-cysteinylglycine [extracellular] + H2O [cytosol] -> ADP [cytosol] + L-cysteinylglycine [cytosol] + H+ [cytosol] + phosphate [cytosol] | several | - | 759350.9.peg.945 [g60] or 759350.9.peg.1250 [g61] or 759350.9.peg.274 [g62] or 759350.9.peg.1993 [g63] or 759350.9.peg.1992 [g64] or 759350.9.peg.554 [g65] or 759350.9.peg.1994 [g66] or 759350.9.peg.1309 [g67] | -
CO2t: CO2 transporter via diffusion | CO2 [extracellular] <-> CO2 [cytosol] | several | - | - | -
CYSt2r: L-cysteine reversible transport via proton symport | L-cysteine [extracellular] + H+ [extracellular] <-> L-cysteine [cytosol] + H+ [cytosol] | several | - | - | -
CYTDt2r: cytidine transport in via proton symport, reversible | Cytidine [extracellular] + H+ [extracellular] <-> Cytidine [cytosol] + H+ [cytosol] | several | - | - | -
DDCAt: Fatty acid (dodecanoate) transport via facilitated irreversible diffusion | laurate [extracellular] <-> laurate [cytosol] | several | - | - | -
DEXTRINabc: Dextrin uptake via ABC transporter | ATP [cytosol] + Dextrin [extracellular] + H2O [cytosol] -> ADP [cytosol] + Dextrin [cytosol] + H+ [cytosol] + phosphate [cytosol] | several | - | - | -
DRIBabc: Deoxyribose transport via ABC system | ATP [cytosol] + 2-deoxy-D-ribose [extracellular] + H2O [cytosol] -> ADP [cytosol] + 2-deoxy-D-ribose [cytosol] + H+ [cytosol] + phosphate [cytosol] | several | - | 759350.9.peg.1573 [g171] and (759350.9.peg.1483 [g172] or 759350.9.peg.1574 [g173]) and 759350.9.peg.1572 [g174] | -
ETOHt: ethanol reversible transport | ethanol [extracellular] <-> ethanol [cytosol] | several | 2.8.2.4 | - | -
FORt2r: formate transport in via proton symport | Formate [extracellular] + H+ [extracellular] <-> Formate [cytosol] + H+ [cytosol] | several | - | 759350.9.peg.703 [g188] | -
GALt2_2: D-galactose transport  via proton symport | D-Galactose [extracellular] + 2 H+ [extracellular] <-> D-Galactose [cytosol] + 2 H+ [cytosol] | several | 2.4.1.92 | 759350.9.peg.426 [g96] | -
GLNt2r: L-glutamine reversible transport via proton symport | L-glutamine [extracellular] + H+ [extracellular] <-> L-glutamine [cytosol] + H+ [cytosol] | several | - | - | -
GLYASNabc: Glycyl-L-asparagine transport via ABC system | ATP [cytosol] + Glycyl-L-asparagine [extracellular] + H2O [cytosol] -> ADP [cytosol] + Glycyl-L-asparagine [cytosol] + H+ [cytosol] + phosphate [cytosol] | several | - | 759350.9.peg.945 [g60] or 759350.9.peg.1250 [g61] or 759350.9.peg.274 [g62] or 759350.9.peg.1993 [g63] or 759350.9.peg.1992 [g64] or 759350.9.peg.554 [g65] or 759350.9.peg.1994 [g66] or 759350.9.peg.1309 [g67] | -
GLYASPabc: Glycyl-L-aspartate transport via ABC system | ATP [cytosol] + Glycyl-L-aspartate [extracellular] + H2O [cytosol] -> ADP [cytosol] + Glycyl-L-aspartate [cytosol] + H+ [cytosol] + phosphate [cytosol] | several | - | 759350.9.peg.945 [g60] or 759350.9.peg.1250 [g61] or 759350.9.peg.274 [g62] or 759350.9.peg.1993 [g63] or 759350.9.peg.1992 [g64] or 759350.9.peg.554 [g65] or 759350.9.peg.1994 [g66] or 759350.9.peg.1309 [g67] | -
GLYCt: glycerol transport via channel | Glycerol [cytosol] <-> Glycerol [extracellular] | several | 1.1.3.15 | 759350.9.peg.255 [g224] | -
GLYGLNabc: Glycyl-L-glutamine transport via ABC system | ATP [cytosol] + Glycyl-L-glutamine [extracellular] + H2O [cytosol] -> ADP [cytosol] + Glycyl-L-glutamine [cytosol] + H+ [cytosol] + phosphate [cytosol] | several | - | 759350.9.peg.945 [g60] or 759350.9.peg.1250 [g61] or 759350.9.peg.274 [g62] or 759350.9.peg.1993 [g63] or 759350.9.peg.1992 [g64] or 759350.9.peg.554 [g65] or 759350.9.peg.1994 [g66] or 759350.9.peg.1309 [g67] | -
GLYGLUabc: Glycyl-L-glutamate transport via ABC system | ATP [cytosol] + Glycyl-L-glutamate [extracellular] + H2O [cytosol] -> ADP [cytosol] + Glycyl-L-glutamate [cytosol] + H+ [cytosol] + phosphate [cytosol] | several | - | 759350.9.peg.945 [g60] or 759350.9.peg.1250 [g61] or 759350.9.peg.274 [g62] or 759350.9.peg.1993 [g63] or 759350.9.peg.1992 [g64] or 759350.9.peg.554 [g65] or 759350.9.peg.1994 [g66] or 759350.9.peg.1309 [g67] | -
GLYLEUPEPT1tc: transport of Glycylleucine by the apical PEPT1 amino acid transporters across the brush border cells of the enterocytes of the intestine and renal cells | Glycylleucine [extracellular] + H+ [extracellular] -> Glycylleucine [cytosol] + H+ [cytosol] | several | - | 759350.9.peg.945 [g60] or 759350.9.peg.1250 [g61] or 759350.9.peg.274 [g62] or 759350.9.peg.1993 [g63] or 759350.9.peg.1992 [g64] or 759350.9.peg.554 [g65] or 759350.9.peg.1994 [g66] or 759350.9.peg.1309 [g67] | -
GLYLEUHYDROc: hydrolysis of Glycylleucine in the small intestine for cellular uptake | Glycylleucine + H2O <-> Glycine + L-leucine | cytosol | 3.4.11.2 | 759350.9.peg.568 [g57] or 759350.9.peg.511 [g58] or 759350.9.peg.568 [g57] or 759350.9.peg.1620 [g59] | -
GLYPROPRO1c: hydrolysis of Prolylglycine in the small intestine for cellular uptake | Glycylproline + H2O <-> Glycine + L-proline | cytosol | 3.4.13.18 | 759350.9.peg.568 [g57] or 759350.9.peg.511 [g58] or 759350.9.peg.568 [g57] or 759350.9.peg.1620 [g59] | -
GLYt2r: glycine reversible transport via proton symport | Glycine [extracellular] + H+ [extracellular] <-> Glycine [cytosol] + H+ [cytosol] | several | - | - | -
PROt4r: proline transporter | Sodium [extracellular] + L-proline [extracellular] <-> Sodium [cytosol] + L-proline [cytosol] | several | - | 759350.9.peg.36 [g360] | -
GLYMETabc: Glycyl-L-methionine transport via ABC system | ATP [cytosol] + Glycyl-L-methionine [extracellular] + H2O [cytosol] -> ADP [cytosol] + Glycyl-L-methionine [cytosol] + H+ [cytosol] + phosphate [cytosol] | several | - | 759350.9.peg.945 [g60] or 759350.9.peg.1250 [g61] or 759350.9.peg.274 [g62] or 759350.9.peg.1993 [g63] or 759350.9.peg.1992 [g64] or 759350.9.peg.554 [g65] or 759350.9.peg.1994 [g66] or 759350.9.peg.1309 [g67] | -
GLYPHEabc: Glycyl-L-phenylalanine transport via ABC system | ATP [cytosol] + Glycylphenylalanine [extracellular] + H2O [cytosol] -> ADP [cytosol] + Glycylphenylalanine [cytosol] + H+ [cytosol] + phosphate [cytosol] | several | - | 759350.9.peg.945 [g60] or 759350.9.peg.1250 [g61] or 759350.9.peg.274 [g62] or 759350.9.peg.1993 [g63] or 759350.9.peg.1992 [g64] or 759350.9.peg.554 [g65] or 759350.9.peg.1994 [g66] or 759350.9.peg.1309 [g67] | -
GLYPROabc: Glycyl-L-proline transport via ABC system | ATP [cytosol] + Glycylproline [extracellular] + H2O [cytosol] -> ADP [cytosol] + Glycylproline [cytosol] + H+ [cytosol] + phosphate [cytosol] | several | - | 759350.9.peg.945 [g60] or 759350.9.peg.1250 [g61] or 759350.9.peg.274 [g62] or 759350.9.peg.1993 [g63] or 759350.9.peg.1992 [g64] or 759350.9.peg.554 [g65] or 759350.9.peg.1994 [g66] or 759350.9.peg.1309 [g67] | -
H2Ot: H2O transport via diffusion | H2O [extracellular] <-> H2O [cytosol] | several | - | - | -
HG2abc: Mercury (Hg+2) ABC transporter | ATP [cytosol] + H2O [cytosol] + Hg2+ [cytosol] -> ADP [cytosol] + H+ [cytosol] + Hg2+ [extracellular] + phosphate [cytosol] | several | - | 759350.9.peg.690 [g127] or 759350.9.peg.85 [g128] or 759350.9.peg.691 [g129] or 759350.9.peg.256 [g130] | -
HYXNt: Hypoxanthine transport | Hypoxanthine [extracellular] <-> Hypoxanthine [cytosol] | several | - | 759350.9.peg.1842 [g245] | -
LYSt2r: L-lysine reversible transport via proton symport | H+ [extracellular] + L-lysinium(1+) [extracellular] <-> H+ [cytosol] + L-lysinium(1+) [cytosol] | several | - | - | -
L_LACt2r: L-lactate reversible transport via proton symport | H+ [extracellular] + (S)-lactate [extracellular] <-> H+ [cytosol] + (S)-lactate [cytosol] | several | - | - | -
METALAabc: L-methionyl-L-alanine transport via ABC system | ATP [cytosol] + H2O [cytosol] + L-methionyl-L-alanine [extracellular] -> ADP [cytosol] + H+ [cytosol] + L-methionyl-L-alanine [cytosol] + phosphate [cytosol] | several | - | 759350.9.peg.945 [g60] or 759350.9.peg.1250 [g61] or 759350.9.peg.274 [g62] or 759350.9.peg.1993 [g63] or 759350.9.peg.1992 [g64] or 759350.9.peg.554 [g65] or 759350.9.peg.1994 [g66] or 759350.9.peg.1309 [g67] | -
MK7te: Menaquinone secretion (menaquinone 7) | Menaquinone 7 [extracellular] -> Menaquinone 7 [cytosol] | several | - | - | -
NACt2r: Nicotinic acid transport by proton symport reversible | H+ [cytosol] + Nicotinate [cytosol] <-> H+ [extracellular] + Nicotinate [extracellular] | several | - | - | -
NAt3_1: sodium proton antiporter (H:NA is 1:1) | H+ [extracellular] + Sodium [cytosol] <-> H+ [cytosol] + Sodium [extracellular] | several | - | (759350.9.peg.598 [g304] and 759350.9.peg.2064 [g305]) or 759350.9.peg.811 [g306] or 759350.9.peg.2064 [g305] | -
NH4tb | Ammonium [extracellular] <-> Ammonium [cytosol] | several | 3.2.1.18 | 759350.9.peg.235 [g307] | -
O2t: o2 transport (diffusion) | O2 [extracellular] <-> O2 [cytosol] | several | 3.1.3.5 | - | -
OCDCAtr: fatty acid transport via diffusion | octadecanoate (n-C18:0) [extracellular] <-> octadecanoate (n-C18:0) [cytosol] | several | - | - | -
PBt: Lead (Pb+2) ABC transporter | ATP [cytosol] + H2O [cytosol] + Lead [cytosol] -> ADP [cytosol] + H+ [cytosol] + Lead [extracellular] + phosphate [cytosol] | several | - | 759350.9.peg.690 [g127] or 759350.9.peg.85 [g128] or 759350.9.peg.691 [g129] or 759350.9.peg.256 [g130] | -
PIt6b | H+ [extracellular] + phosphate [extracellular] <-> H+ [cytosol] + phosphate [cytosol] | several | 3.2.1.18 | 759350.9.peg.857 [g343] or 759350.9.peg.635 [g344] | -
PNTOabc: Pantothenate transport via ECF transporter | ATP [cytosol] + H2O [cytosol] + (R)-Pantothenate [extracellular] -> ADP [cytosol] + H+ [cytosol] + phosphate [cytosol] + (R)-Pantothenate [cytosol] | several | - | - | -
PPIt2e: Diphosphate export via proton symport | H+ [cytosol] + Diphosphate [cytosol] -> H+ [extracellular] + Diphosphate [extracellular] | several | - | 759350.9.peg.857 [g343] or 759350.9.peg.635 [g344] | -
PYDAMtr: pyridoxamine transport via diffusion | Pyridoxamine [extracellular] <-> Pyridoxamine [cytosol] | several | 4.2.3.12 | 759350.9.peg.793 [g182] | -
PYDXNtr: pyridoxine transport via diffusion | Pyridoxine [extracellular] <-> Pyridoxine [cytosol] | several | 3.4.2.1 | 759350.9.peg.793 [g182] | -
PYDXtr: Pyridoxal transport | Pyridoxal [extracellular] <-> Pyridoxal [cytosol] | several | 3.4.2.1 | 759350.9.peg.793 [g182] | -
RIBABCte: D-ribose transport out via ABC system | ATP [cytosol] + H2O [cytosol] + D-ribose [cytosol] -> ADP [cytosol] + H+ [cytosol] + phosphate [cytosol] + D-ribose [extracellular] | several | - | 759350.9.peg.1573 [g171] and (759350.9.peg.1483 [g172] or 759350.9.peg.1574 [g173]) and 759350.9.peg.1572 [g174] | -
RIBFLVt2r: riboflavin transport in via proton symport reversible | H+ [extracellular] + Riboflavin [extracellular] <-> H+ [cytosol] + Riboflavin [cytosol] | several | - | 759350.9.peg.1476 [g377] | -
RMNt2: L-rhamnose transport via proton symport | H+ [extracellular] + L-Rhamnose [extracellular] <-> H+ [cytosol] + L-Rhamnose [cytosol] | several | - | - | -
STYSabc: stachyose transport via ABC system (import) | ATP [cytosol] + H2O [cytosol] + Stachyose [extracellular] -> ADP [cytosol] + H+ [cytosol] + phosphate [cytosol] + Stachyose [cytosol] | several | - | - | -
SUCCt2r: succinate transport via proton symport | H+ [extracellular] + Succinate [extracellular] <-> H+ [cytosol] + Succinate [cytosol] | several | - | - | -
TTDCAtr: tetradecanoate (transport) | tetradecanoate (n-C14:0) [extracellular] <-> tetradecanoate (n-C14:0) [cytosol] | several | - | - | -
XANt2r: xanthine transport in via proton symport | H+ [extracellular] + Xanthine [extracellular] <-> H+ [cytosol] + Xanthine [cytosol] | several | - | 759350.9.peg.880 [g431] | -
XYLt: D-xylose reversible transport | aldehydo-D-xylose [extracellular] <-> aldehydo-D-xylose [cytosol] | several | 1.1.1.204 | 759350.9.peg.1757 [g435] or 759350.9.peg.426 [g96] | -
r1162: Active transport | ATP [cytosol] + H2O [cytosol] + sulfate [cytosol] -> ADP [cytosol] + H+ [cytosol] + phosphate [cytosol] + sulfate [extracellular] | several | 4.1.3.6 | 759350.9.peg.306 [g415] | -
r2137: Major Facilitator(MFS) TCDB:2.A.1.14.6 | Chloride [extracellular] <-> Chloride [cytosol] | several | - | 759350.9.peg.95 [g537] or 759350.9.peg.806 [g538] | -

Genes: 759350.9.peg.945, 759350.9.peg.1250, 759350.9.peg.274, 759350.9.peg.1993, 759350.9.peg.1992, 759350.9.peg.554, 759350.9.peg.1994, 759350.9.peg.1309, 759350.9.peg.1860, 759350.9.peg.1354, 759350.9.peg.1573, 759350.9.peg.1483, 759350.9.peg.1574, 759350.9.peg.1572, 759350.9.peg.703, 759350.9.peg.426, 759350.9.peg.255, 759350.9.peg.568, 759350.9.peg.511, 759350.9.peg.1620, 759350.9.peg.690, 759350.9.peg.85, 759350.9.peg.691, 759350.9.peg.256, 759350.9.peg.1842, 759350.9.peg.598, 759350.9.peg.2064, 759350.9.peg.811, 759350.9.peg.235, 759350.9.peg.857, 759350.9.peg.635, 759350.9.peg.36, 759350.9.peg.793, 759350.9.peg.1476, 759350.9.peg.880, 759350.9.peg.1757, 759350.9.peg.306, 759350.9.peg.95, 759350.9.peg.806